One subsystem of SRR9220730.asm1 (Gibbons-Lab/2021_microbiome_course_data), a genome-scale metabolic model of an organism or community that the file does not name: 66 reactions and 12 genes.
The model file names no subsystems; reactions are grouped by the subsystem or pathway that their identifiers have in BiGG, VMH, KEGG or MetaCyc, so a group may be only a fragment of its pathway.

- H2O + Hep 2 enoyl CoA <-> 3 Hydroxyheptanoyl CoA in the cytosol. 3 hydroxyacyl CoA dehydratase  3 hydroxyheptanoyl CoA, encoded by k141_59_24.
- 3 Hydroxyheptanoyl CoA + NAD+ -> 3 oxoheptanoyl CoA + H+ + NADH in the cytosol. 3 hydroxyacyl CoA dehydrogenase   3 oxoheptaryl CoA, encoded by k141_59_24.
- H2O + Nona 2 enoyl CoA <-> 3 Hydroxynonanoyl CoA in the cytosol. 3 hydroxyacyl CoA dehydratase  3 hydroxynonanoyl CoA, encoded by k141_59_24.
- 3 Hydroxynonanoyl CoA + NAD+ -> 3 Oxononanoyl CoA + H+ + NADH in the cytosol. 3 hydroxyacyl CoA dehydrogenase  3 oxononaryl CoA, encoded by k141_59_24.
- H2O + Phenyl deca 2 enoyl CoA <-> 3 Hydroxyphenyldecanoyl CoA in the cytosol. 3 hydroxyacyl CoA dehydratase  3 hydroxyphenyldecanoyl CoA, encoded by k141_59_24.
- 3 Hydroxyphenyldecanoyl CoA + NAD+ -> 3 Oxophenyldecanoyl CoA + H+ + NADH in the cytosol. 3 hydroxyacyl CoA dehydrogenase  3 oxophenydecanoyl CoA, encoded by k141_59_24.
- H2O + Phenyl nona 2 enoyl CoA <-> 3 Hydroxyphenylnonanoyl CoA in the cytosol. 3 hydroxyacyl CoA dehydratase  3 hydroxyphenylnonanoyl CoA, encoded by k141_59_24.
- 3 Hydroxyphenylnonanoyl CoA + NAD+ -> 3 Oxophenylnonanoyl CoA + H+ + NADH in the cytosol. 3 hydroxyacyl CoA dehydrogenase  3 oxophenynonanoyl CoA, encoded by k141_59_24.
- H2O + Phenyl octa 2 enoyl CoA <-> 3 Hydroxyphenyloctanoyl CoA in the cytosol. 3 hydroxyacyl CoA dehydratase  3 hydroxyphenyloctanoyl CoA, encoded by k141_59_24.
- 3 Hydroxyphenyloctanoyl CoA + NAD+ -> 3 Oxophenyloctanoyl CoA + H+ + NADH in the cytosol. 3 hydroxyacyl CoA dehydrogenase  3 oxophenyoctanoyl CoA, encoded by k141_59_24.
- H2O + Phenyl hepta 2 enoyl CoA <-> 3 Hydroxyphenylheptanoyl CoA in the cytosol. 3 hydroxyacyl CoA dehydratase  3 hydroxyphenylheptanoyl CoA, encoded by k141_59_24.
- 3 Hydroxyphenylheptanoyl CoA + NAD+ -> 3 Oxophenylheptanoyl CoA + H+ + NADH in the cytosol. 3 hydroxyacyl CoA dehydrogenase  3 oxophenyheptanoyl CoA, encoded by k141_59_24.
- H2O + Phenyl hexa 2 enoyl CoA <-> 3 Hydroxyphenylhexanoyl CoA in the cytosol. 3 hydroxyacyl CoA dehydratase  3 hydroxyphenylhexanoyl CoA, encoded by k141_59_24.
- 3 Hydroxyphenylhexanoyl CoA + NAD+ -> 3 Oxophenylhexanoyl CoA + H+ + NADH in the cytosol. 3 hydroxyacyl CoA dehydrogenase  3 oxophenyhexanoyl CoA, encoded by k141_59_24.
- H2O + Phenyl pent 2 enoyl CoA <-> 3 Hydroxyphenylpentanoyl CoA in the cytosol. 3 hydroxyacyl CoA dehydratase  3 hydroxyphenylpentanoyl CoA, encoded by k141_59_24.
- 3 Hydroxyphenylpentanoyl CoA + NAD+ -> 3 Oxophenylpentanoyl CoA + H+ + NADH in the cytosol. 3 hydroxyacyl CoA dehydrogenase  3 oxophenypentanoyl CoA, encoded by k141_59_24.
- H2O + 4 Phenyl but 2 enoyl CoA <-> 3 Hydroxyphenylbutanoyl CoA in the cytosol. 3 hydroxyacyl CoA dehydratase  3 hydroxyphenylbutyryl CoA, encoded by k141_59_24.
- 3 Hydroxyphenylbutanoyl CoA + NAD+ -> 3 Oxophenylbutanoyl CoA + H+ + NADH in the cytosol. 3 hydroxyacyl CoA dehydrogenase  3 oxophenybutyryl CoA, encoded by k141_59_24.
- 6 acetylthiohex 2 enoyl CoA + H2O <-> 3 Hydroxy 6 acetylthiohexanoyl CoA in the cytosol. 3 hydroxyacyl CoA dehydratase  3 hydroxy 6 acetylthiohexanoyl CoA, encoded by k141_59_24.
- 3 Hydroxy 6 acetylthiohexanoyl CoA + NAD+ -> 3 Oxo 6 acetylthiohexanoyl CoA + H+ + NADH in the cytosol. 3 hydroxyacyl CoA dehydrogenase  3 oxo 6acetylthiohexanoyl CoA, encoded by k141_59_24.
- S 3 hydroxy 7Z tetradecenyl CoA <-> H2O + Trans cis tetradeca 2 7 dienoyl CoA in the cytosol. 3 hydroxyacyl CoA dehydratase  3 hydroxy  7Z  tetradecenyl CoA, encoded by k141_59_24.
- FAD + Tetradecenoyl-CoA (n-C14:1CoA) <-> FADH2 + Trans cis tetradeca 2 7 dienoyl CoA in the cytosol. Acyl CoA dehydrogenase  cis tetradec 7 enoyl CoA, no gene assigned.
- S 3 hydroxy 5Z dodedecenyl CoA <-> Trans cis dodedeca 2 5 dienoyl CoA + H2O in the cytosol. 3 hydroxyacyl CoA dehydratase  3 hydroxy  5Z  dodedecenyl CoA, encoded by k141_59_24.
- Cis dodedec 5 enoyl CoA + FAD + H+ <-> Trans cis dodedeca 2 5 dienoyl CoA + FADH2 in the cytosol. Acyl CoA dehydrogenase  cis dodedec 5 enoyl CoA  C121d5, no gene assigned.
- 3-hydroxy-(5Z)-dodecenoyl-CoA <-> H2O + Trans cis tetradeca 2 5 dienoyl CoA in the cytosol. 3 hydroxyacyl CoA dehydratase  3 hydroxy  5Z  tetradecenyl CoA, encoded by k141_59_24.
- S 3 hydroxy 5Z 8Z tetradecedienyl CoA <-> H2O + Trans cis cis tetradec 2 5 8 trienoyl CoA in the cytosol. 3 hydroxyacyl CoA dehydratase  3 hydroxy  5Z 8Z  tetradec dienyl CoA, encoded by k141_59_24.
- S 3 hydroxy 6Z dodedecenyl CoA <-> Trans cis dodedec 2 6 dienoyl CoA + H2O in the cytosol. 3 hydroxyacyl CoA dehydratase  3 hydroxy  6Z  dodedecenyl CoA, encoded by k141_59_24.
- 3 Hydroxy 4Z decenoyl CoA <-> 2 trans 4 cis decadienoyl CoA + H2O in the cytosol. 3 hydroxyacyl CoA dehydratase  3 hydroxy  4Z  decenyl CoA, encoded by k141_59_24.
- 2 trans 4 cis decadienoyl CoA + H+ + NADPH -> Trans-Dec-2-enoyl-CoA + NADP+ in the cytosol. 2 4 dienoyl CoA reductase, encoded by k141_37_22.
- 4 cis decenoyl CoA + FAD + 2 H+ <-> 2 trans 4 cis decadienoyl CoA + FADH2 in the cytosol. Acyl CoA dehydrogenase  4 cis decenoyl CoA, no gene assigned.
- H2O + Linoleic coenzyme A -> CoA + H+ + Linoleic acid (all cis C18:2) n-6 in the cytosol. Linoleoyl-CoA hydrolase (18:2(9Z,12Z)) (EC 3.1.2.2), encoded by k141_32_6. Rhea 40143, 40144; KEGG R08177; MetaNetX MNXR99136.
- ATP + CoA + Tetradecenoate (n-C14:1) -> AMP + Diphosphate + Tetradecenoyl-CoA (n-C14:1CoA) in the cytosol. Fatty acid  CoA ligase  tetradecenoate (EC 6.2.1.3), encoded by k141_25_162 or k141_33_10 or k141_69_14 or k141_70_34 or k141_7_26. MetaNetX MNXR99148.
- ATP + CoA + Hexanoate (n-C6:0) -> AMP + Hexanoyl-CoA (n-C6:0CoA) + Diphosphate in the cytosol. Fatty acid  CoA ligase  hexanoate, no gene assigned.
- S 3 hydroxy 7Z tetradecenyl CoA + NAD+ -> 3 oxo 7Z tetradecenyl CoA + H+ + NADH in the cytosol. 3 hydroxyacyl CoA dehydrogenase  3 oxo  7Z  tetradecenyl CoA, encoded by k141_59_24.
- 3 oxo 7Z tetradecenyl CoA + CoA -> Acetyl-CoA + Cis dodedec 5 enoyl CoA in the cytosol. Acetyl CoA C acyltransferase  cis dodedec 5 enoyl CoA  C121d5, no gene assigned.
- Acetyl-CoA + 8 H+ + 3 Malonyl CoA + 6 NADPH -> 3 CO2 + 4 CoA + 2 H2O + 6 NADP+ + Octanoate (n-C8:0) in the cytosol. Fatty acid synthase  n C80   lumped reaction (EC 2.3.1.85), encoded by k141_11_11 or (k141_11_11 and k141_46_27). MetaNetX MNXR99416.
- 3 H+ + Malonyl CoA + 2 NADPH + Octanoate (n-C8:0) -> CO2 + CoA + Decanoate (n-C10:0) + H2O + 2 NADP+ in the cytosol. Fatty acid synthase  n C100 (EC 2.3.1.85), encoded by k141_11_11 or (k141_11_11 and k141_46_27). MetaNetX MNXR99382.
- Decanoate (n-C10:0) + 3 H+ + Malonyl CoA + 2 NADPH -> CO2 + CoA + Dodecanoate (n-C12:0) + H2O + 2 NADP+ in the cytosol. Fatty acid synthase  n C120 (EC 2.3.1.85), encoded by k141_11_11 or (k141_11_11 and k141_46_27). MetaNetX MNXR99386.
- Dodecanoate (n-C12:0) + 3 H+ + Malonyl CoA + 2 NADPH -> CO2 + CoA + H2O + 2 NADP+ + Tetradecanoate (n-C14:0) in the cytosol. Fatty acid synthase  n C140 (EC 2.3.1.85), encoded by k141_11_11 or (k141_11_11 and k141_46_27). MetaNetX MNXR99390.
- ATP + 7 CoA + 6 FAD + 6 H2O + 6 NAD+ + Tetradecanoate (n-C14:0) -> 7 Acetyl-CoA + AMP + 6 FADH2 + 6 H+ + 6 NADH + Diphosphate in the cytosol. Fatty acid oxidation (tetradecanoate), encoded by k141_59_24. MetaNetX MNXR99245.
- 3 H+ + Malonyl CoA + 2 NADPH + Tetradecanoate (n-C14:0) -> CO2 + CoA + H2O + Hexadecanoate (n-C16:0) + 2 NADP+ in the cytosol. Fatty acid synthase  n C160 (EC 2.3.1.85), encoded by k141_11_11 or (k141_11_11 and k141_46_27). MetaNetX MNXR99396.
- ATP + 8 CoA + 7 FAD + 7 H2O + Hexadecanoate (n-C16:0) + 7 NAD+ -> 8 Acetyl-CoA + AMP + 7 FADH2 + 7 H+ + 7 NADH + Diphosphate in the cytosol. Fatty acid oxidation (n-C16:0), encoded by k141_59_24. MetaNetX MNXR99257.
- 3 H+ + Hexadecanoate (n-C16:0) + Malonyl CoA + 2 NADPH -> CO2 + CoA + H2O + 2 NADP+ + Octadecanoate (n-C18:0) in the cytosol. Fatty acid synthase  n C180 (EC 2.3.1.85), encoded by k141_11_11 or (k141_11_11 and k141_46_27). MetaNetX MNXR99402.
- ATP + 9 CoA + 8 FAD + 8 H2O + 8 NAD+ + Octadecanoate (n-C18:0) -> 9 Acetyl-CoA + AMP + 8 FADH2 + 8 H+ + 8 NADH + Diphosphate in the cytosol. Fatty acid oxidation (octadecanoate), encoded by k141_59_24. MetaNetX MNXR99259.
- 4 H+ + Hexadecanoate (n-C16:0) + Malonyl CoA + 3 NADPH + O2 -> CO2 + CoA + 3 H2O + 3 NADP+ + Octadecenoate (n-C18:1) in the cytosol. Fatty acid synthase  n C181, encoded by k141_11_11 and k141_46_27. MetaNetX MNXR99406.
- ATP + 9 CoA + 7 FAD + 8 H2O + 8 NAD+ + Octadecenoate (n-C18:1) -> 9 Acetyl-CoA + AMP + 7 FADH2 + 8 H+ + 8 NADH + Diphosphate in the cytosol. FAO10, encoded by k141_59_24. MetaNetX MNXR99246.
- 4 H+ + Malonyl CoA + 3 NADPH + O2 + Tetradecanoate (n-C14:0) -> CO2 + CoA + 3 H2O + Hexadecenoate (n-C16:1) + 3 NADP+ in the cytosol. Fatty acid synthase  n C161, encoded by k141_11_11 and k141_46_27. MetaNetX MNXR99400.
- ATP + 8 CoA + 6 FAD + 7 H2O + Hexadecenoate (n-C16:1) + 7 NAD+ -> 8 Acetyl-CoA + AMP + 6 FADH2 + 7 H+ + 7 NADH + Diphosphate in the cytosol. FAO11, encoded by k141_59_24. MetaNetX MNXR99247.
- ATP + CoA + Dodecanoate (n-C12:0) -> AMP + Dodecanoyl-CoA (n-C12:0CoA) + Diphosphate in the cytosol. Long-Chain-Fatty-Acid Coenzyme A Ligase, encoded by k141_25_162 or k141_33_10 or k141_69_14 or k141_70_34 or k141_7_26.
- S 3 hydroxy 5Z dodedecenyl CoA + NAD+ -> 3 oxo 5Z dodedecenyl CoA + H+ + NADH in the cytosol. 3 hydroxyacyl CoA dehydrogenase  3 oxo  5Z  dodedecenyl CoA, encoded by k141_59_24.
- 3 oxo 5Z dodedecenyl CoA + CoA -> Acetyl-CoA + 1-decanoyl-CoA in the cytosol. Acetyl CoA C acyltransferase  cis dec 3 enoyl CoA  C101d3, no gene assigned.
- 1-decanoyl-CoA -> Trans-Dec-2-enoyl-CoA + H+ in the cytosol. Decenyl coa cis trans isomerization  cis dec 3 enoyl CoA, encoded by k141_59_24.
- 3-hydroxy-(5Z)-dodecenoyl-CoA + NAD+ -> 3 oxo 5Z tetradecenyl CoA + H+ + NADH in the cytosol. 3 hydroxyacyl CoA dehydrogenase  3 oxo  5Z  tetradecenyl CoA, encoded by k141_59_24.
- S 3 hydroxy 5Z 8Z tetradecedienyl CoA + NAD+ -> 3 oxo 5Z 8Z tetradec dienyl CoA + H+ + NADH in the cytosol. 3 hydroxyacyl CoA dehydrogenase  3 oxo  5Z 8Z  tetradec dienyl CoA, encoded by k141_59_24.
- 3 oxo 5Z 8Z tetradec dienyl CoA + CoA -> Acetyl-CoA + Cis cis dodedec 3 6 dienoyl CoA in the cytosol. Acetyl CoA C acyltransferase  cis cis dodedec 3 6 dienoyl CoA, no gene assigned.
- Cis cis dodedec 3 6 dienoyl CoA -> Trans cis dodedec 2 6 dienoyl CoA in the cytosol. Cis trans isomerization  cis trans isomerization  3Z 6Z dodec dienoyl CoA, encoded by k141_59_24.
- S 3 hydroxy 6Z dodedecenyl CoA + NAD+ -> 3 oxo 6Z dodedecenyl CoA + H+ + NADH in the cytosol. 3 hydroxyacyl CoA dehydrogenase  3 oxo  6Z  dodedecenyl CoA, encoded by k141_59_24.
- 3 oxo 6Z dodedecenyl CoA + CoA -> Acetyl-CoA + 4 cis decenoyl CoA in the cytosol. Acetyl CoA C acyltransferase  4 cis decenoyl CoA, no gene assigned.
- 3 Hydroxy 4Z decenoyl CoA + NAD+ -> 3 oxo 4Z decenoyl CoA + H+ + NADH in the cytosol. 3 hydroxyacyl CoA dehydrogenase  3 oxo  4Z  decenyl CoA, encoded by k141_59_24.
- H2O + Vaccenyl coenzyme A -> CoA + H+ + Vaccenic acid in the cytosol. Palmitoyl Coenzyme A Hydrolase, encoded by k141_32_6.
- H+ + Malonyl CoA -> Acetyl-CoA + CO2 in the cytosol. Malonyl-CoA Decarboxylase cytoplasmic (EC 4.1.1.9), encoded by k141_11_12 and k141_11_13. Rhea 18781, 18782; KEGG R00233; MetaNetX MNXR101412.
- H2O + Phosphatidyl 1D myo inositol -> 1,2-Diacyl-sn-glycerol (dihexadecanoyl, n-C16:0) + H+ + 1D-myo-Inositol 1-phosphate in the cytosol. PLCD, no gene assigned. MetaNetX MNXR102900.
- H2O + Pentanoyl-CoA -> CoA + H+ + Pentanoate in the cytosol. Fatty acid CoA thioesterase  pentanoate, encoded by k141_32_6.
- ATP + CoA + Pentanoate -> AMP + Diphosphate + Pentanoyl-CoA in the cytosol. Fatty acid  CoA ligase  pentanoate, no gene assigned.
- H2O + Heptanoyl-COA -> CoA + H+ + Heptanoate in the cytosol. Fatty acid CoA thioesterase  heptanoate, encoded by k141_32_6.
- ATP + CoA + Heptanoate -> AMP + Heptanoyl-COA + Diphosphate in the cytosol. Acyl-CoA synthetase (7:0), encoded by k141_25_162 or k141_7_26.

Subsystem: Fatty Acid Metabolism